EMBL GEMs Planomonospora sphaerica JCM 9374: Glycolysis
Organism: Planomonospora sphaerica JCM 9374
3 reactions and 2 genes.
The model file names no subsystems; reactions are grouped by the subsystem or pathway that their identifiers have in BiGG, VMH, KEGG or MetaCyc, so a group may be only a fragment of its pathway.

reaction | equation | compartment | EC | gene rule | PMID
Dehydrogluconokinase | ATP + 2 H+ + 2-Dehydro-D-gluconate → ADP + 6-Phospho-2-dehydro-D-gluconate | cytosol | 2.7.1.13 | WP_068899035.1 | -
Phosphogluconate 2 dehydrogenase | Nicotinamide adenine dinucleotide phosphate - reduced + 6-Phospho-2-dehydro-D-gluconate ⇌ 6-Phospho-D-gluconate + 2 H+ + Nicotinamide adenine dinucleotide phosphate | cytosol | 1.1.1.43 | WP_068893863.1 | -
GADktpp | Flavin adenine dinucleotide oxidized [cytosol] + D-Gluconate [periplasm] ⇌ Flavin adenine dinucleotide reduced [cytosol] + 2-Dehydro-D-gluconate [periplasm] | several | 1.1.99.3 | - | -